SRR9206332.asm1 (Gibbons-Lab/2021_microbiome_course_data): Cell Wall/Membrane/Envelope Metabolism
Organism: an organism or community that the file does not name
3 reactions and 3 genes.
The model file names no subsystems; reactions are grouped by the subsystem or pathway that their identifiers have in BiGG, VMH, KEGG or MetaCyc, so a group may be only a fragment of its pathway.

- H2O + 1D-myo-Inositol 1-phosphate → Myo-Inositol + Phosphate in the cytosol. Myo-inositol 1-phosphatase, encoded by k141_11_34.
- Phosphoenolpyruvate + UDP-N-acetyl-D-glucosamine → Phosphate + UDP-N-acetyl-3-O-(1-carboxyvinyl)-D-glucosamine in the cytosol. UDP-N-acetylglucosamine 1-carboxyvinyltransferase, encoded by k141_42_99.
- Undecaprenyl-diphospho-N-acetylmuramoyl-L-alanyl-gamma-D-glutamyl-L-lysyl-D-alanyl-D-alanine + UDP-N-acetyl-D-glucosamine ⇌ Undecaprenyl-diphospho-N-acetylmuramoyl-(N-acetylglucosamine)-L-alanyl-gamma-D-glutamyl-L-lysyl-D-alanyl-D-alanine + UDP + H+ in the cytosol. UDP-N-acetylglucosamine-N-acetylmuramyl-(pentapeptide)pyrophosphoryl-undecaprenol N-acetylglucosamine transferase, encoded by k141_50_89.

Genes: k141_11_34, k141_42_99, k141_50_89